LPL_RA6 (Devlin-Moyer/macaw): Pentose phosphate pathway
Organism: Lactiplantibacillus plantarum WCFS1
23 reactions and 41 genes.

- ATP + D-Ribose <-> ADP + D-Ribose 5-phosphate in the system. ATP:D-ribose 5-phosphotransferase (EC 2.7.1.15), encoded by lp_3660 or lp_0500 or lp_2251.
- ATP + D-Ribose 5-phosphate <-> AMP + 5-Phospho-alpha-D-ribose 1-diphosphate in the system. ATP:D-ribose-5-phosphate diphosphotransferase (EC 2.7.6.1), encoded by lp_0471 or lp_2166.
- D-Ribose 5-phosphate <-> D-Ribulose 5-phosphate in the system. D-ribose-5-phosphate aldose-ketose-isomerase (EC 5.3.1.6), encoded by lp_0602 or lp_0354.
- NADP+ + 6-Phospho-D-gluconate <-> NADPH + CO2 + H+ + D-Ribulose 5-phosphate in the system. 6-phospho-D-gluconate:NADP+ 2-oxidoreductase (decarboxylating) (EC 1.1.1.44, 1.1.1.351), encoded by lp_1251 or lp_1541.
- D-Ribulose 5-phosphate <-> D-Xylulose 5-phosphate in the system. D-Ribulose-5-phosphate 3-epimerase (EC 5.1.3.1), encoded by lp_1621.
- Orthophosphate + D-Xylulose 5-phosphate <-> H2O + D-Glyceraldehyde 3-phosphate + Acetyl phosphate in the system. D-xylulose 5-phosphate D-glyceraldehyde-3-phosphate-lyase (adding phosphate; acetyl-phosphate-forming) (EC 4.1.2.9), encoded by lp_2659 or lp_3551.
- 2-Deoxy-D-ribose 5-phosphate <-> Acetaldehyde + D-Glyceraldehyde 3-phosphate in the system. 2-deoxy-D-ribose-5-phosphate acetaldehyde-lyase (D-glyceraldehyde-3-phosphate-forming) (EC 4.1.2.4), encoded by lp_0497.
- D-Glyceraldehyde 3-phosphate + Sedoheptulose 7-phosphate <-> D-Ribose 5-phosphate + D-Xylulose 5-phosphate in the system. sedoheptulose-7-phosphate:D-glyceraldehyde-3-phosphate glycolaldehyde transferase (EC 2.2.1.1), encoded by lp_3538 or lp_1083 or lp_3135.
- alpha-D-Ribose 1-phosphate <-> D-Ribose 5-phosphate in the system. D-Ribose 1,5-phosphomutase (EC 5.4.2.2, 5.4.2.7), encoded by lp_0764.
- D-Glyceraldehyde 3-phosphate + beta-D-Fructose 6-phosphate <-> D-Xylulose 5-phosphate + D-Erythrose 4-phosphate in the system. beta-D-Fructose 6-phosphate:D-glyceraldehyde-3-phosphate glycolaldehyde transferase (EC 2.2.1.1), encoded by lp_3538 or lp_1083 or lp_3135.
- D-Glyceraldehyde 3-phosphate + Sedoheptulose 7-phosphate <-> D-Erythrose 4-phosphate + beta-D-Fructose 6-phosphate in the system. sedoheptulose-7-phosphate:D-glyceraldehyde-3-phosphate glyceronetransferase (EC 2.2.1.2), encoded by lp_3539 or lp_2600 or lp_3617.
- 2-Dehydro-3-deoxy-6-phospho-D-gluconate <-> Pyruvate + D-Glyceraldehyde 3-phosphate in the system. 2-dehydro-3-deoxy-6-phospho-D-gluconate D-glyceraldehyde-3-phosphate-lyase (pyruvate-forming) (EC 4.1.2.14, 4.1.2.55), encoded by lp_0252.
- NAD+ + 6-Phospho-D-gluconate <-> NADH + CO2 + H+ + D-Ribulose 5-phosphate in the system. 6-phospho-D-gluconate:NAD+ 2-oxidoreductase (decarboxylating) (EC 1.1.1.343, 1.1.1.351), encoded by lp_1251 or lp_1541.
- NAD+ + beta-D-Glucose <-> NADH + H+ + D-Glucono-1,5-lactone in the system. beta-D-Glucose:NAD+ 1-oxoreductase (EC 1.1.1.47), encoded by lp_1674 or lp_3033 or lp_3500 or lp_2764 or lp_3045 or lp_3096 or lp_0159 or lp_3026 or lp_2851 or lp_3110 or lp_0060 or lp_2089 or lp_0364.
- NADP+ + beta-D-Glucose <-> NADPH + H+ + D-Glucono-1,5-lactone in the system. beta-D-Glucose:NADP+ 1-oxoreductase (EC 1.1.1.47), encoded by lp_1674 or lp_3033 or lp_3500 or lp_2764 or lp_3045 or lp_3096 or lp_0159 or lp_3026 or lp_2851 or lp_3110 or lp_0060 or lp_2089 or lp_0364.
- ATP + 2-Dehydro-3-deoxy-D-gluconate <-> ADP + 2-Dehydro-3-deoxy-6-phospho-D-gluconate in the system. ATP:2-dehydro-3-deoxy-D-gluconate 6-phosphotransferase (EC 2.7.1.45, 2.7.1.178), encoded by lp_0253.
- D-Glucosaminate-6-phosphate <-> Ammonia + 2-Dehydro-3-deoxy-6-phospho-D-gluconate in the system. D-glucosaminate-6-phosphate ammonia-lyase; (EC 4.3.1.29), encoded by lp_0251.
- NADP+ + D-Gluconic acid <-> NADPH + H+ + 2-Keto-D-gluconic acid in the system. D-gluconate:NADP+ 2-oxidoreductase (EC 1.1.1.215), encoded by lp_0785 or lp_2790.
- NADP+ + beta-D-Glucose 6-phosphate <-> NADPH + H+ + D-Glucono-1,5-lactone 6-phosphate in the system. beta-D-glucose-6-phosphate:NADP+ 1-oxoreductase (EC 1.1.1.49, 1.1.1.363), encoded by lp_2681.
- H2O + D-Glucono-1,5-lactone 6-phosphate <-> 6-Phospho-D-gluconate in the system. 6-Phospho-D-glucono-1,5-lactone lactonohydrolase (EC 3.1.1.31), encoded by lp_2219.
- NAD+ + beta-D-Glucose 6-phosphate <-> NADH + H+ + D-Glucono-1,5-lactone 6-phosphate in the system. beta-D-glucose-6-phosphate:NAD+ 1-oxidoreductase (EC 1.1.1.363, 1.1.1.388), encoded by lp_2681.
- ADP + 2-Deoxy-D-ribose 5-phosphate <-> ATP + Deoxyribose in the system. Deoxyribokinase (EC 2.7.1.15), encoded by lp_3660 or lp_0500 or lp_2251.
- ATP + D-Glycerate <-> ADP + 2-Phospho-D-glycerate in the system. ATP:(R)-glycerate 2-phosphotransferase (EC 2.7.1.165), encoded by lp_3266.

Genes: lp_0471, lp_2166, lp_3660, lp_0500, lp_2251, lp_0602, lp_0354, lp_0764, lp_0497, lp_1674, lp_3033, lp_3500, lp_2764, lp_3045, lp_3096, lp_0159, lp_3026, lp_2851, lp_3110, lp_0060, lp_2089, lp_0364, lp_1251, lp_1541, lp_1621, lp_0253, lp_2659, lp_3551, lp_3538, lp_1083, lp_3135, lp_0785, lp_2790, lp_3539, lp_2600, lp_3617, lp_2219, lp_2681, lp_0252, lp_3266, lp_0251